One subsystem of 2014_09_17_deadends (marichards/methanococcus), a genome-scale metabolic model of an organism or community that the file does not name: 5 reactions and 6 genes.
The model file names no subsystems; reactions are grouped by the subsystem or pathway that their identifiers have in BiGG, VMH, KEGG or MetaCyc, so a group may be only a fragment of its pathway.

1. Sedoheptulose-7-phosphate:D-glyceraldehyde-3-phosphate, EC 2.2.1.1
   Sedoheptulose7-phosphate + Glyceraldehyde3-phosphate <-> D-Xylulose5-phosphate + ribose-5-phosphate  (cytosol)
   Genes: mmp1113 or mmp1115

2. D-Ribulose-5-phosphate 3-epimerase, EC 5.1.3.1
   D-Ribulose5-phosphate <-> D-Xylulose5-phosphate  (cytosol)
   Genes: mmp1114

3. ATP:D-ribose-5-phosphate pyrophosphotransferase, EC 2.7.6.1
   ATP + ribose-5-phosphate <-> AMP + PRPP  (cytosol)
   Genes: mmp0410

4. D-Ribose-5-phosphate ketol-isomerase, EC 5.3.1.6
   ribose-5-phosphate <-> D-Ribulose5-phosphate  (cytosol)
   Genes: mmp1189

5. Sedoheptulose-7-phosphate:D-glyceraldehyde-3-phosphate, EC 2.2.1.2
   Sedoheptulose7-phosphate + Glyceraldehyde3-phosphate <-> D-fructose-6-phosphate + D-Erythrose4-phosphate  (cytosol)
   Genes: mmp1308

Subsystem: Pentose phosphate pathway